Pyrimidine metabolism - Enterococcus sp. CR-Ec1
KEGG pathway eni00240
Organism: Enterococcus sp. CR-Ec1 (Prokaryotes > Bacteria > Bacilli > Enterococcus)
Genes are placed on KEGG's reference pathway by orthology. The organism may not use every step.
Only part of this genome's gene assignments is listed here.
Class: Metabolism > Nucleotide metabolism

Reactions:
- L-Glutamine => Carbamoyl phosphate. 2 ATP + L-Glutamine + HCO3- + H2O <=> 2 ADP + Orthophosphate + L-Glutamate + Carbamoyl phosphate (R00575, EC 6.3.5.5). Catalysed by carbamoyl-phosphate synthase small subunit: CXM95_08900.
- Uridine <=> Uracil. Uridine + Orthophosphate <=> Uracil + alpha-D-Ribose 1-phosphate (R01876, EC 2.4.2.2). Catalysed by pyrimidine-nucleoside phosphorylase: deoA (CXM95_01205).
- Deoxyuridine => dUMP. ATP + Deoxyuridine <=> ADP + dUMP (R02099, EC 2.7.1.21). Catalysed by thymidine kinase: CXM95_15980.
- Deoxyuridine <=> Uracil. Deoxyuridine + Orthophosphate <=> Uracil + 2-Deoxy-D-ribose 1-phosphate (R02484, EC 2.4.2.2). Catalysed by pyrimidine-nucleoside phosphorylase: deoA.
- Thymidine => dTMP. ATP + Thymidine <=> ADP + dTMP (R01567, EC 2.7.1.21). Catalysed by thymidine kinase: CXM95_15980.
- Thymidine <=> Thymine + 2-Deoxy-D-ribose 1-phosphate. Thymidine + Orthophosphate <=> Thymine + 2-Deoxy-D-ribose 1-phosphate (R01570, EC 2.4.2.2). Catalysed by pyrimidine-nucleoside phosphorylase: deoA.
- Cytosine <=> Cytidine. Cytidine + Orthophosphate <=> Cytosine + alpha-D-Ribose 1-phosphate (R02296, EC 2.4.2.2). Catalysed by pyrimidine-nucleoside phosphorylase: deoA.
- Deoxycytidine => Deoxyuridine. Deoxycytidine + H2O <=> Deoxyuridine + Ammonia (R02485, EC 3.5.4.5). Catalysed by cytidine deaminase: CXM95_01215.
- Cytidine => Uridine. Cytidine + H2O <=> Uridine + Ammonia (R01878, EC 3.5.4.5). Catalysed by cytidine deaminase: CXM95_01215.
- 2',3'-Cyclic UMP => 3'-UMP. 2',3'-Cyclic UMP + H2O <=> 3'-UMP (R03538, EC 3.1.4.16). Catalysed by 2',3'-cyclic-nucleotide 2'-phosphodiesterase: CXM95_01735.
- 2',3'-Cyclic CMP => 3'-CMP. 2',3'-Cyclic CMP + H2O <=> 3'-CMP (R03929, EC 3.1.4.16). Catalysed by 2',3'-cyclic-nucleotide 2'-phosphodiesterase: CXM95_01735.
